One subsystem of Lactobacillus casei strain W16 (Tjmoutinho/Lactobacillus), a genome-scale metabolic model of Lacticaseibacillus casei: 5 reactions and 6 genes.
The model file names no subsystems; reactions are grouped by the subsystem or pathway that their identifiers have in BiGG, VMH, KEGG or MetaCyc, so a group may be only a fragment of its pathway.

- H2O + Cys-Gly ⇌ Glycine + L-Cysteine in the cytosol. L-cysteinylglycine dipeptidase (EC 3.4.11.1, 3.4.11.2, 3.4.11.23), encoded by 1582__SBML_DOTUSBML_DOT__peg_._1343 or (1582__SBML_DOTUSBML_DOT__peg_._118 or 1582__SBML_DOTUSBML_DOT__peg_._2815).
- ATP + L-Glutamate + L-Cysteine → ADP + Phosphate + H+ + gamma-Glutamylcysteine in the cytosol. L-Glutamate:L-cysteine gamma-ligase (ADP-forming) (EC 6.3.2.2), encoded by 1582__SBML_DOTUSBML_DOT__peg_._1417.
- L-Glutamate + Cys-Gly → H2O + GSH in the cytosol. glutathione gamma-glutamylaminopeptidase (EC 2.3.2.2, 3.4.19.13), no gene assigned.
- H2O2 + 2 GSH → 2 H2O + Oxidized glutathione in the cytosol. Glutathione:hydrogen-peroxide oxidoreductase (EC 1.11.1.9), encoded by 1582__SBML_DOTUSBML_DOT__peg_._559 or 1582__SBML_DOTUSBML_DOT__peg_._559.
- 2 GSH + H2S2O3 ⇌ H+ + Sulfite + Oxidized glutathione + H2S in the cytosol. Thiosulfate:thiol sulfurtransferase (EC 2.8.1.3), encoded by 1582__SBML_DOTUSBML_DOT__peg_._700.

Subsystem: Glutathione metabolism